One subsystem of Path2Models BMID000000142831, a genome-scale metabolic model of Providencia stuartii (strain MRSN 2154): 3 reactions and 2 genes.
The model assigns no subsystems; reactions are grouped by the KEGG pathway of their KEGG reaction, so a group may be only a fragment of its pathway. Arrows are two-way because the pipeline did not curate directions.

1. Phenylacetaldehyde:NAD+ oxidoreductase, EC 1.2.1.39, 1.2.1.5
   H2O + phenylacetaldehyde + NAD(+) <-> 2 H(+) + NADH(2-) + phenylacetate  (intracellular)
   Genes: S70_07600

2. 2-phenylacetamide amidohydrolase, EC 3.5.1.4
   H(+) + H2O + 2-phenylacetamide <-> H(+) + NH4(+) + phenylacetate  (intracellular)
   Genes: S70_17720

3. R05551, EC 3.5.1.4, 3.5.1.49
   H2O + acrylamide <-> acrylate + NH4(+)  (intracellular)
   Genes: S70_17720

Subsystem: Styrene degradation